iAF1260 (vmspereira/MEWpy): Nucleotide  Salvage Pathway
Organism: Escherichia coli str. K-12 substr. MG1655
131 reactions and 67 genes.

reaction | equation | compartment | EC | gene rule | PMID
GTP amine hydrolysis spontaneous | H + H2O + GTP -> Ammonium + XTP | cytosol | - | none (spontaneous) | -
nucleoside triphosphatase XTP | H2O + XTP -> XDP + H + Phosphate | cytosol | 3.6.1.15 | yjjX | -
Nucleoside triphosphate pyrophosphorylase xtp | H2O + XTP -> Diphosphate + H + Xanthosine 5 phosphate | cytosol | 3.6.1.19 | rdgB | -
5 nucleotidase XMP | Xanthosine 5 phosphate + H2O -> Xanthosine + Phosphate | cytosol | 3.1.3.5 | umpG | -
purine nucleoside phosphorylase Xanthosine | Xanthosine + Phosphate <-> Xanthine + alpha D Ribose 1 phosphate | cytosol | 2.4.2.1 | xapA | -
purine nucleoside phosphorylase Inosine | Inosine + Phosphate <-> Hypoxanthine + alpha D Ribose 1 phosphate | cytosol | 2.4.2.1 | xapA or deoD | -
purine nucleoside phosphorylase Deoxyinosine | Deoxyinosine + Phosphate <-> Hypoxanthine + 2 Deoxy D ribose 1 phosphate | cytosol | 2.4.2.1 | xapA or deoD | -
purine nucleoside phosphorylase Deoxyguanosine | Deoxyguanosine + Phosphate <-> Guanine + 2 Deoxy D ribose 1 phosphate | cytosol | 2.4.2.1 | xapA or deoD | -
purine nucleoside phosphorylase Deoxyadenosine | Deoxyadenosine + Phosphate <-> Adenine + 2 Deoxy D ribose 1 phosphate | cytosol | 2.4.2.1 | deoD | -
thymidine phosphorylase | Thymidine + Phosphate <-> Thymine + 2 Deoxy D ribose 1 phosphate | cytosol | 2.4.2.4 | deoA | -
deoxyuridine phosphorylase | Deoxyuridine + Phosphate <-> Uracil + 2 Deoxy D ribose 1 phosphate | cytosol | - | deoA or deoD | -
pyrimidine nucleoside phosphorylase uracil | Phosphate + Uridine <-> Uracil + alpha D Ribose 1 phosphate | cytosol | 2.4.2.2 | udp | -
purine nucleoside phosphorylase Guanosine | Guanosine + Phosphate <-> alpha D Ribose 1 phosphate + Guanine | cytosol | 2.4.2.1 | xapA or deoD | -
guanine phosphoribosyltransferase | Guanine + 5 Phospho alpha D ribose 1 diphosphate -> Diphosphate + GMP | cytosol | 2.4.2.8 | hpt or gpt | -
5 nucleotidase GMP | GMP + H2O -> Guanosine + Phosphate | cytosol | 3.1.3.5 | umpG | -
guanosine kinase | ATP + Guanosine -> H + GMP + ADP | cytosol | 2.7.1.73 | gsk | -
guanylate kinase GMPATP | ATP + GMP <-> GDP + ADP | cytosol | 2.7.4.8 | gmk | -
guanine deaminase | H + H2O + Guanine -> Xanthine + Ammonium | cytosol | 3.5.4.3 | guaD | -
xanthine phosphoribosyltransferase | Xanthine + 5 Phospho alpha D ribose 1 diphosphate -> Diphosphate + Xanthosine 5 phosphate | cytosol | 2.4.2.22 | gpt | -
xanthine dehydrogenase | Xanthine + NAD+ + H2O -> H + Urate + Nicotinamide adenine dinucleotide reduced | cytosol | 1.1.1.204 | xdhA and xdhB and xdhC | -
purine nucleoside phosphorylase Adenosine | Phosphate + Adenosine <-> Adenine + alpha D Ribose 1 phosphate | cytosol | 2.4.2.1 | deoD | -
adenine phosphoribosyltransferase | Adenine + 5 Phospho alpha D ribose 1 diphosphate -> AMP + Diphosphate | cytosol | 2.4.2.7 | apt | -
adenine deaminase | H + Adenine + H2O -> Ammonium + Hypoxanthine | cytosol | 3.5.4.2 | adeD | -
hypoxanthine phosphoribosyltransferase Hypoxanthine | Hypoxanthine + 5 Phospho alpha D ribose 1 diphosphate -> Diphosphate + IMP | cytosol | 2.4.2.8 | hpt or gpt | -
5 nucleotidase IMP | H2O + IMP -> Inosine + Phosphate | cytosol | 3.1.3.5 | umpG | -
insosine kinase | ATP + Inosine -> H + IMP + ADP | cytosol | 2.7.1.73 | gsk | -
Inosine hydrolase | Inosine + H2O -> Hypoxanthine + D Ribose | cytosol | 3.2.2.8 | rihC | -
hypoxanthine dehydrogenase | NAD+ + Hypoxanthine + H2O -> H + Xanthine + Nicotinamide adenine dinucleotide reduced | cytosol | 1.17.1.4 | xdhA and xdhB and xdhC | -
uracil phosphoribosyltransferase | Uracil + 5 Phospho alpha D ribose 1 diphosphate -> Diphosphate + UMP | cytosol | 2.4.2.9 | upp | -
5 nucleotidase UMP | H2O + UMP -> Phosphate + Uridine | cytosol | 3.1.3.5 | umpG or yjjG | -
uridine kinase GTPUridine | GTP + Uridine -> GDP + H + UMP | cytosol | 2.7.1.48 | udk | -
UMP kinase | ATP + UMP <-> ADP + UDP | cytosol | 2.7.4.14 | pyrH or cmk | -
Xanthosine hydrolase | Xanthosine + H2O -> Xanthine + D Ribose | cytosol | 3.2.2.8 | rihC | -
5 nucleotidase dTMP | dTMP + H2O -> Thymidine + Phosphate | periplasm | 3.1.3.5 | ushA or aphA | -
adenylate kinase | AMP + ATP <-> 2 ADP | cytosol | 2.7.4.3 | adk | -
adentylate kinase GTP | AMP + GTP <-> GDP + ADP | cytosol | 2.7.4.10, 2.7.4.4 | adk | -
5 nucleotidase GMP | GMP + H2O -> Phosphate + Guanosine | periplasm | 3.1.3.5 | ushA or aphA | -
nicotinate nucleotide adenylyltransferase | H + Nicotinate D ribonucleotide + ATP <-> Diphosphate + Deamino NAD | cytosol | 2.7.7.18 | nadD | -
2 3 cyclic nucleotide phosphodiesterase UMP p | 2 3 Cyclic UMP + H2O -> 3 UMP + H | periplasm | 3.1.4.16 | cpdB | -
3 nucleotidase UMP p | H2O + 3 UMP -> Phosphate + Uridine | periplasm | 3.1.3.6 | cpdB | -
AMP nucleosidase | AMP + H2O -> alpha D Ribose 5 phosphate + Adenine | cytosol | 3.2.2.4 | amn | -
5 nucleotidase dUMP | dUMP + H2O -> Phosphate + Deoxyuridine | periplasm | 3.1.3.5 | ushA or aphA | -
5 nucleotidase dAMP | dAMP + H2O -> Phosphate + Deoxyadenosine | periplasm | 3.1.3.5 | ushA or aphA | -
Nucleoside triphosphate pyrophosphorylase gtp | H2O + GTP -> Diphosphate + H + GMP | cytosol | 3.6.1.-, 3.6.1.8, 3.6.1.9 | mutT or mazG | -
nucleoside triphosphatase ATP | ATP + H2O -> H + Phosphate + ADP | cytosol | 3.6.1.15 | hscC or rsgA | -
nucleoside triphosphatase GTP | H2O + GTP -> GDP + H + Phosphate | cytosol | 3.6.1.15 | rsgA | -
Nucleoside triphosphate pyrophosphorylase atp | ATP + H2O -> AMP + Diphosphate + H | cytosol | 3.6.1.8, 3.6.1.9 | mazG | -
2 3 cyclic nucleotide phosphodiesterase GMP p | 2 3 Cyclic GMP + H2O -> 3 GMP + H | periplasm | 3.1.4.16 | cpdB | -
3 nucleotidase GMP p | 3 GMP + H2O -> Phosphate + Guanosine | periplasm | 3.1.3.6 | cpdB | -
ribonucleoside triphosphate reductase GTP flavodoxin | flavodoxin reduced + GTP -> dGTP + flavodoxin oxidized + H2O | cytosol | - | (fldA and nrdD) or (fldB and nrdD) or (fldA and fpr and nrdG and nrdD) or (fldB and fpr and nrdG and nrdD) | -
Nucleoside triphosphate pyrophosphorylase dgtp | dGTP + H2O -> dGMP + Diphosphate + H | cytosol | 3.6.1.-, 3.6.1.19, 3.6.1.9 | mutT or mazG | -
5 nucleotidase dGMP | dGMP + H2O -> Deoxyguanosine + Phosphate | cytosol | 3.1.3.5 | yfbR or umpG | -
deoxyguanylate kinase dGMPATP | dGMP + ATP <-> dGDP + ADP | cytosol | 2.7.4.8 | gmk | -
nucleoside diphosphate kinase ATPdGDP | ATP + dGDP <-> dGTP + ADP | cytosol | 2.7.4.6 | adk or ndk | -
Nucleoside triphosphate tripolyhydrolase | dGTP + H2O -> Deoxyguanosine + Inorganic triphosphate | cytosol | 3.1.5.1 | dgt | -
5 nucleotidase AMP | AMP + H2O -> Phosphate + Adenosine | cytosol | 3.1.3.5 | umpG | -
Adenosine deaminase | H + H2O + Adenosine -> Ammonium + Inosine | cytosol | 3.5.4.4 | add | -
adenosine kinase | ATP + Adenosine -> AMP + H + ADP | cytosol | 2.7.1.20 | adk | -
5 nucleotidase CMP | H2O + CMP -> Cytidine + Phosphate | cytosol | 3.1.3.5 | umpG | -
cytidine deaminase | H + Cytidine + H2O -> Ammonium + Uridine | cytosol | 3.5.4.5 | cdd | -
cytidine kinase GTP | Cytidine + GTP -> GDP + H + CMP | cytosol | 2.7.1.213, 2.7.1.48 | udk | -
ribonucleoside triphosphate reductase ATP flavodoxin | flavodoxin reduced + ATP -> dATP + flavodoxin oxidized + H2O | cytosol | - | (fldA and nrdD) or (fldB and nrdD) or (fldA and fpr and nrdG and nrdD) or (fldB and fpr and nrdG and nrdD) | -
Nucleoside triphosphate pyrophosphorylase datp | dATP + H2O -> Diphosphate + H + dAMP | cytosol | 3.6.1.19, 3.6.1.9 | nudB or mazG | -
deoxyadenylate kinase | ATP + dAMP <-> dADP + ADP | cytosol | 2.7.4.11 | adk | -
nucleoside diphosphate kinase ATPdADP | ATP + dADP <-> dATP + ADP | cytosol | 2.7.4.6 | adk or ndk | -
dATP amine hydrolysis spontaneous | dATP + H + H2O -> Ammonium + dITP | cytosol | - | none (spontaneous) | -
nucleoside triphosphatase dITP | H2O + dITP -> dIDP + H + Phosphate | cytosol | 3.6.1.15 | yjjX | -
Nucleoside triphosphate pyrophosphorylase ditp | H2O + dITP -> Diphosphate + H + dIMP | cytosol | 3.6.1.19 | rdgB | -
5 nucleotidase dIMP | dIMP + H2O -> Deoxyinosine + Phosphate | cytosol | 3.1.3.5 | yfbR or umpG | -
5 nucleotidase dAMP | H2O + dAMP -> Deoxyadenosine + Phosphate | cytosol | 3.1.3.5 | yfbR or umpG | -
Deoxyadenosine deaminase | H + H2O + Deoxyadenosine -> Deoxyinosine + Ammonium | cytosol | - | add | -
Ap5A hydrolase | P1 P5 Bis 5 adenosyl pentaphosphate + H2O -> 2 H + ATP + ADP | cytosol | 3.6.1.61 | apaH | -
5 nucleotidase XMP | Xanthosine 5 phosphate + H2O -> Xanthosine + Phosphate | periplasm | 3.1.3.5 | ushA or aphA | -
5 nucleotidase UMP | UMP + H2O -> Phosphate + Uridine | periplasm | 3.1.3.5 | ushA or aphA | -
Nucleoside triphosphate tripolyhydrolase | H2O + GTP -> Inorganic triphosphate + Guanosine | cytosol | 3.1.5.1 | dgt | -
5 nucleotidase AMP | AMP + H2O -> Adenosine + Phosphate | periplasm | 3.1.3.5 | ushA or aphA | -
2 3 cyclic nucleotide phosphodiesterase CMP p | H2O + 2 3 Cyclic CMP -> 3 cmp + H | periplasm | 3.1.4.16 | cpdB | -
3 nucleotidase CMP p | 3 cmp + H2O -> Cytidine + Phosphate | periplasm | 3.1.3.6 | cpdB | -
Ap4A hydrolase | P1 P4 Bis 5 adenosyl tetraphosphate + H2O -> 2 H + 2 ADP | cytosol | 3.6.1.41 | apaH | -
cytidylate kinase CMP | ATP + CMP <-> ADP + CDP | cytosol | 2.7.4.14 | cmk | -
ribonucleoside diphosphate reductase CDP glutaredoxin | glutaredoxin reduced + CDP -> dCDP + glutaredoxin oxidized + H2O | cytosol | - | (grxA and nrdE and nrdF) or (grxB and nrdE and nrdF) or (grxD and nrdE and nrdF) or (nrdE and nrdF and grxC) | -
cytidylate kinase dCMP | ATP + dCMP <-> dCDP + ADP | cytosol | 2.7.4.14 | cmk | -
nucleoside diphosphate kinase ATPdCDP | dCDP + ATP <-> dCTP + ADP | cytosol | 2.7.4.6 | adk or ndk | -
dCTP deaminase | H + dCTP + H2O -> dUTP + Ammonium | cytosol | 3.5.4.13 | dcd | -
dUTP diphosphatase | dUTP + H2O -> Diphosphate + H + dUMP | cytosol | 3.6.1.23 | nudI or dut | -
5 nucleotidase dUMP | dUMP + H2O -> Deoxyuridine + Phosphate | cytosol | 3.1.3.5 | yfbR or umpG or yjjG | -
deoxyuridine kinase ATPDeoxyuridine | ATP + Deoxyuridine -> H + dUMP + ADP | cytosol | - | tdk | -
thymidylate synthase | dUMP + 5 10 Methylenetetrahydrofolate -> 7 8 Dihydrofolate + dTMP | cytosol | 2.1.1.45 | thyA | -
dTMP kinase | ATP + dTMP <-> dTDP + ADP | cytosol | 2.7.4.9 | tmk | -
nucleoside diphosphate kinase ATPdTDP | dTDP + ATP <-> dTTP + ADP | cytosol | 2.7.4.6 | adk or ndk | -
Nucleoside triphosphate pyrophosphorylase dttp | H2O + dTTP -> Diphosphate + H + dTMP | cytosol | 3.6.1.19, 3.6.1.9 | nudI or mazG | -
5 nucleotidase dTMP | H2O + dTMP -> Thymidine + Phosphate | cytosol | 3.1.3.5 | yfbR or umpG or yjjG | -
thymidine kinase ATPthymidine | Thymidine + ATP -> H + ADP + dTMP | cytosol | 2.7.1.21 | tdk | -
uridylate kinase dUMP | ATP + dUMP <-> ADP + dUDP | cytosol | 2.7.4.13, 2.7.4.4, 2.7.4.9 | pyrH | -
nucleoside diphosphate kinase ATPdUDP | ATP + dUDP <-> dUTP + ADP | cytosol | 2.7.4.6 | adk or ndk | -
Nucleoside triphosphate pyrophosphorylase dctp | dCTP + H2O -> Diphosphate + H + dCMP | cytosol | 3.6.1.12, 3.6.1.65, 3.6.1.9 | nudG or nudI or mazG | -
5 nucleotidase dCMP | H2O + dCMP -> Deoxycytidine + Phosphate | cytosol | 3.1.3.5 | yfbR or umpG | -
deoxycytidine deaminase | H + H2O + Deoxycytidine -> Ammonium + Deoxyuridine | cytosol | 3.5.4.14 | cdd | -
ribonucleoside diphosphate reductase CDP | Reduced thioredoxin + CDP -> dCDP + Oxidized thioredoxin + H2O | cytosol | 1.17.4.1 | (nrdA and nrdB and trxC) or (nrdA and nrdB and trxA) | -
nucleoside diphosphate kinase ATPCDP | ATP + CDP <-> CTP + ADP | cytosol | 2.7.4.6 | adk or ndk | -
nucleoside triphosphatase CTP | CTP + H2O -> H + Phosphate + CDP | cytosol | 3.6.1.15 | rsgA | -
Nucleoside triphosphate pyrophosphorylase ctp | CTP + H2O -> Diphosphate + H + CMP | cytosol | 3.6.1.65, 3.6.1.8, 3.6.1.9 | nudG or mazG | -
ribonucleoside triphosphate reductase CTP flavodoxin | flavodoxin reduced + CTP -> flavodoxin oxidized + dCTP + H2O | cytosol | - | (fldA and nrdD) or (fldB and nrdD) or (fldA and fpr and nrdG and nrdD) or (fldB and fpr and nrdG and nrdD) | -
5 nucleotidase IMP | H2O + IMP -> Phosphate + Inosine | periplasm | 3.1.3.5 | ushA or aphA | -
CMP nucleosidase | H2O + CMP -> alpha D Ribose 5 phosphate + Cytosine | cytosol | 3.2.2.10 | - | -
Cytosine deaminase | H + Cytosine + H2O -> Uracil + Ammonium | cytosol | 3.5.4.1 | codA | -
5 nucleotidase dCMP | dCMP + H2O -> Deoxycytidine + Phosphate | periplasm | 3.1.3.5 | ushA or aphA | -
ribonucleoside diphosphate reductase UDP glutaredoxin | glutaredoxin reduced + UDP -> glutaredoxin oxidized + H2O + dUDP | cytosol | - | (grxA and nrdE and nrdF) or (grxB and nrdE and nrdF) or (grxD and nrdE and nrdF) or (nrdE and nrdF and grxC) | -
ribonucleoside diphosphate reductase GDP glutaredoxin | GDP + glutaredoxin reduced -> glutaredoxin oxidized + H2O + dGDP | cytosol | - | (grxA and nrdE and nrdF) or (grxB and nrdE and nrdF) or (grxD and nrdE and nrdF) or (nrdE and nrdF and grxC) | -
Gp4G hydrolase | P1 P4 Bis 5 guanosyl tetraphosphate + H2O -> 2 GDP + 2 H | cytosol | - | apaH | -
ribonucleoside diphosphate reductase ADP glutaredoxin | ADP + glutaredoxin reduced -> glutaredoxin oxidized + H2O + dADP | cytosol | - | (grxA and nrdE and nrdF) or (grxB and nrdE and nrdF) or (grxD and nrdE and nrdF) or (nrdE and nrdF and grxC) | -
ribonucleoside diphosphate reductase GDP | GDP + Reduced thioredoxin -> Oxidized thioredoxin + H2O + dGDP | cytosol | 1.17.4.1 | (nrdA and nrdB and trxC) or (nrdA and nrdB and trxA) | -
ribonucleoside diphosphate reductase ADP | Reduced thioredoxin + ADP -> Oxidized thioredoxin + H2O + dADP | cytosol | 1.17.4.1 | (nrdA and nrdB and trxC) or (nrdA and nrdB and trxA) | -
ribonucleoside diphosphate reductase UDP | Reduced thioredoxin + UDP -> Oxidized thioredoxin + H2O + dUDP | cytosol | 1.17.4.1 | (nrdA and nrdB and trxC) or (nrdA and nrdB and trxA) | -
5 nucleotidase CMP | CMP + H2O -> Cytidine + Phosphate | periplasm | 3.1.3.5 | ushA or aphA | -
adenylate cyclase | ATP -> Diphosphate + cAMP | cytosol | 4.6.1.1 | cyaA | -
3 5 cyclic nucleotide phosphodiesterase | cAMP + H2O -> AMP + H | cytosol | 3.1.4.17 | dosP | -
ATP amine hydrolysis spontaneous | H + ATP + H2O -> Ammonium + ITP | cytosol | 3.5.4.17, 3.5.4.18 | none (spontaneous) | -
nucleoside triphosphatase ITP | H2O + ITP -> H + IDP + Phosphate | cytosol | 3.6.1.15 | rsgA or yjjX | -
adentylate kinase ITP | AMP + ITP <-> IDP + ADP | cytosol | - | adk | -
Nucleoside triphosphate pyrophosphorylase itp | H2O + ITP -> Diphosphate + H + IMP | cytosol | 3.6.1.19 | rdgB | -
5 nucleotidase dGMP | dGMP + H2O -> Deoxyguanosine + Phosphate | periplasm | 3.1.3.5 | ushA or aphA | -
nucleoside diphosphate kinase ATPUDP | ATP + UDP <-> UTP + ADP | cytosol | 2.7.4.6 | adk or ndk | -
Nucleoside triphosphate pyrophosphorylase utp | UTP + H2O -> Diphosphate + H + UMP | cytosol | 3.6.1.8, 3.6.1.9 | mazG | -
ribonucleoside triphosphate reductase UTP flavodoxin | flavodoxin reduced + UTP -> dUTP + flavodoxin oxidized + H2O | cytosol | - | (fldA and nrdD) or (fldB and nrdD) or (fldA and fpr and nrdG and nrdD) or (fldB and fpr and nrdG and nrdD) | -
nucleoside diphosphate kinase ATPGDP | GDP + ATP <-> GTP + ADP | cytosol | 2.7.4.6 | adk or ndk | -
2 3 cyclic nucleotide phosphodiesterase AMP p | H2O + 2 3 Cyclic AMP -> H + 3 AMP | periplasm | 3.1.4.16 | cpdB | -
3 nucleotidase AMP p | H2O + 3 AMP -> Adenosine + Phosphate | periplasm | 3.1.3.6 | cpdB | -
5 nucleotidase dIMP p | dIMP + H2O -> Deoxyinosine + Phosphate | periplasm | 3.1.3.5 | ushA or aphA | -
nucleoside triphosphatase GTP p | H2O + GTP -> GDP + Phosphate + H | periplasm | 3.6.1.15 | appA | -
ADPribose diphosphatase | ADPribose + H2O -> AMP + 2 H + alpha D Ribose 5 phosphate | cytosol | 3.6.1.13 | nudE | -